De Novo Triacylglycerol Biosynthesis TG(8:0/i-13:0/i-19:0) (SMP0110307, PW111350)

Organism: Bos taurus
Category: Metabolite Pathway / Metabolic
Propagated by homology from SMP0037570

Reactions
1. NADH + Dihydroxyacetone phosphate + Hydrogen Ion => NAD + Glycerol 3-phosphate; catalyst: Glycerol-3-phosphate dehydrogenase [NAD(+)], cytoplasmic (GPD1)
2. Octanoyl-CoA + Glycerol 3-phosphate => Coenzyme A + LPA(8:0/0:0); catalyst: Dihydroxyacetone phosphate acyltransferase (GNPAT)
3. Transport: LPA(8:0/0:0) [Mitochondrial Outer Membrane] => LPA(8:0/0:0) [Endoplasmic Reticulum Membrane]
4. LPA(8:0/0:0) + Isotridecanoyl-CoA => Coenzyme A + PA(8:0/i-13:0); catalyst: 1-acyl-sn-glycerol-3-phosphate acyltransferase alpha (AGPAT1)
5. Water + PA(8:0/i-13:0) => DG(8:0/i-13:0/0:0) + Phosphate; catalyst: Lipin 1 (LPIN1)
6. DG(8:0/i-13:0/0:0) + Isononadecanoyl-CoA => Coenzyme A + TG(8:0/i-13:0/i-19:0); catalyst: Diacylglycerol O-acyltransferase 1 (DGAT1)

Linked pathways
Glycolysis via Dihydroxyacetone phosphate

Proteins
Glycerol-3-phosphate dehydrogenase [NAD(+)], cytoplasmic (GPD1, Q5EA88); Dihydroxyacetone phosphate acyltransferase (GNPAT, A4IF87); Lipin 1 (LPIN1, E1BPE8); Diacylglycerol O-acyltransferase 1 (DGAT1, Q8MK44); 1-acyl-sn-glycerol-3-phosphate acyltransferase alpha (AGPAT1, Q95JH2)

Metabolites
Coenzyme A; DG(8:0/i-13:0/0:0); Dihydroxyacetone phosphate; Glycerol 3-phosphate; Hydrogen Ion; Isononadecanoyl-CoA; Isotridecanoyl-CoA; LPA(8:0/0:0); NAD; NADH; Octanoyl-CoA; PA(8:0/i-13:0); Phosphate; TG(8:0/i-13:0/i-19:0); Water

Summary
A triglyceride (TG, triacylglycerol, TAG, or triacylglyceride) is an ester derived from glycerol and three fatty acids. Triglycerides are the main constituents of body fat in humans and other animals, as well as vegetable fat. They are also present in the blood to enable the bidirectional transference of adipose fat and blood glucose from the liver, and are a major component of human skin oils (Wikipedia). De novo biosynthesis of triglycerides is also known as the phosphatidic acid pathway, and it is mainly associated with the liver and adipose tissue. All membrane-localized enzymes are coloured dark green in the image. First, dihydroxyacetone phosphate (or glycerone phosphate) from glycolysis is used by the cytosolic enzyme glycerol-3-phosphate dehydrogenase [NAD(+)] to synthesize sn-glycerol 3-phosphate. Second, the mitochondrial outer membrane enzyme glycerol-3-phosphate acyltransferase esterifies an acyl-group to the sn-1 position of sn-glycerol 3-phosphate to form 1-acyl-sn-glycerol 3-phosphate (lysophosphatidic acid or LPA). The next three steps are localized to the endoplasmic reticulum membrane. The enzyme 1-acyl-sn-glycerol-3-phosphate acyltransferase converts LPA into phosphatidic acid (1,2-diacyl-sn-glycerol 3-phosphate) by esterifying an acyl-group to the sn-2 position of the glycerol backbone. Next, magnesium-dependent phosphatidate phosphatase catalyzes the conversion of phosphatidic acid into diacylglycerol. Last, the enzyme diacylglycerol O-acyltransferase synthesizes triacylglycerol from diacylglycerol and a fatty acyl-CoA.

References
PMID 8944226, PMID 16305752, PMID 11860120, PMID 19393038, PMID 11827942, PMID 12077321